Cardiolipin Biosynthesis CL(i-14:0/i-15:0/i-12:0/a-13:0)[rac] (PW450155)

Organism: Homo sapiens
Category: Metabolic

Summary:
Cardiolipin (CL) is an important component of the inner mitochondrial membrane where it constitutes about 20% of the total lipid composition. It is essential for the optimal function of numerous enzymes that are involved in mitochondrial energy metabolism (Wikipedia). Cardiolipin biosynthesis occurs mainly in the mitochondria, but there also exists an alternative synthesis route for CDP-diacylglycerol that takes place in the endoplasmic reticulum. This second route may supplement this pathway. All membrane-localized enzymes are coloured dark green in the image. First, dihydroxyacetone phosphate (or glycerone phosphate) from glycolysis is used by the cytosolic enzyme glycerol-3-phosphate dehydrogenase [NAD(+)] to synthesize sn-glycerol 3-phosphate. Second, the mitochondrial outer membrane enzyme glycerol-3-phosphate acyltransferase esterifies an acyl-group to the sn-1 position of sn-glycerol 3-phosphate to form 1-acyl-sn-glycerol 3-phosphate (lysophosphatidic acid or LPA). Third, the enzyme 1-acyl-sn-glycerol-3-phosphate acyltransferase converts LPA into phosphatidic acid (PA or 1,2-diacyl-sn-glycerol 3-phosphate) by esterifying an acyl-group to the sn-2 position of the glycerol backbone. PA is then transferred to the inner mitochondrial membrane to continue cardiolipin synthesis. Fourth, magnesium-dependent phosphatidate cytidylyltransferase catalyzes the conversion of PA into CDP-diacylglycerol. Fifth, CDP-diacylglycerol--glycerol-3-phosphate 3-phosphatidyltransferase synthesizes phosphatidylglycerophosphate (PGP). Sixth, phosphatidylglycerophosphatase and protein-tyrosine phosphatase dephosphorylates PGP to form phosphatidylglycerol (PG). Last, cardiolipin synthase catalyzes the synthesis of cardiolipin by transferring a phosphatidyl group from a second CDP-diacylglycerol to PG. It requires a divalent metal cation cofactor.

Proteins:
Glycerol-3-phosphate dehydrogenase [NAD(+)], cytoplasmic (GPD1, P21695); 1-Acyl-sn-glycerol-3-phosphate acyltransferase epsilon (AGPAT5, Q9NUQ2); Phosphatidate cytidylyltransferase 2 (CDS2, O95674); CDP-diacylglycerol--glycerol-3-phosphate 3-phosphatidyltransferase, mitochondrial (PGS1, Q32NB8); Phosphatidylglycerophosphatase and protein-tyrosine phosphatase 1 (PTPMT1, Q8WUK0); Cardiolipin synthase (CRLS1, Q9UJA2); Glycerol-3-phosphate acyltransferase

Genes in the diagram:
GPAM

Metabolites:
CDP-DG(i-12:0/a-13:0); CDP-DG(i-14:0/i-15:0); Coenzyme A; Cytidine monophosphate; Cytidine triphosphate; Dihydroxyacetone phosphate; Glycerol 3-phosphate; Hydrogen Ion; Isopentadecanoyl-CoA; Isotetradecanoyl-CoA; LysoPA(i-14:0/0:0); NAD; NADH; PA(i-14:0/i-15:0); PG(16:0/16:0); PGP(i-14:0/i-15:0); Phosphate; Pyrophosphate; Water

Reactions among these elements:
1. Dihydroxyacetone phosphate + NADH => Glycerol 3-phosphate + NAD; catalyst: Glycerol-3-phosphate dehydrogenase [NAD(+)], cytoplasmic (GPD1)
2. Isotetradecanoyl-CoA + Glycerol 3-phosphate => Coenzyme A + LysoPA(i-14:0/0:0); catalyst: Glycerol-3-phosphate acyltransferase (GPAM)
3. LysoPA(i-14:0/0:0) + Isopentadecanoyl-CoA => PA(i-14:0/i-15:0) + Coenzyme A; catalyst: 1-Acyl-sn-glycerol-3-phosphate acyltransferase epsilon (AGPAT5)
4. Cytidine triphosphate + PA(i-14:0/i-15:0) => Pyrophosphate + CDP-DG(i-14:0/i-15:0); catalyst: Phosphatidate cytidylyltransferase 2 (CDS2)
5. CDP-DG(i-14:0/i-15:0) + Glycerol 3-phosphate => PGP(i-14:0/i-15:0) + Cytidine monophosphate; catalyst: CDP-diacylglycerol--glycerol-3-phosphate 3-phosphatidyltransferase, mitochondrial (PGS1)

References:
PMID 16678169, PMID 21173190, PMID 22409430, PMID 18238778, PMID 16460752